Cardiolipin Biosynthesis CL(14:1(9Z)/15:0/15:0/28:1(11Z)) (SMP0009866, PW010724)

Organism: Saccharomyces cerevisiae
Category: Metabolite Pathway / Metabolic

Summary
The biosynthesis of cardiolipin (CL) begins in the endoplasmic reticulum. Glycerone phosphate interacts with an NADPH resulting in the release of NADP and glycerol 3-phosphate. Glycerol 3-phosphate reacts with glycerol-3-phosphate O-acyltransferase resulting in the release of 1-acyl-sn-glycerol 3-phosphate (lysophosphatidic acid or LysoPA). The resulting compound reacts with an acyl-CoA via lysophosphatidate acyltransferase, resulting in the release of a phosphatidic acid (PA or 1,2-diacyl-sn-glycerol 3-phosphate). Phosphatidic acid is transported to the mitochondrial outer membrane. Once in, it gets transported into the mitochondrial inner membrane. The phosphatidic acid reacts with cytidine triphosphate through a phosphatidate cytidyltransferase resulting in the release of a CDP-diacylglycerol (CDP-DG). The resulting compound reacts with a glycerol 3-phosphate through a CDP-diacylglycerol-glycerol-3-phosphate 3-phosphatidyltransferase resulting in the release of cytidine monophosphate and phosphatidylglycerophosphate (PGP). PGP reacts with phosphatidylglycerophosphatase GEP4 resulting in the release of phosphatidylglycerol (PG). PG reacts with a CDP-DG through a cardiolipin synthase resulting in the release of CL and cytidine monophosphate. Cardiolipin remodelling begins with the removal of an acyl chain to form 1-monolysocardiolipin (1-MLCL) via the lipase Cld1p. This is followed by the enzyme Taz1p transferring an acyl chain from a phospholipid (e.g. phosphatidylcholine) to reform cardiolipin.

Proteins
Glycerol-3-phosphate O-acyltransferase 2 (GPT2, P36148); Glycerol-3-phosphate O-acyltransferase 1 (SCT1, P32784); acyl-CoA:lyso-phospholipid acyltransferase (ALE1, Q08548); Probable 1-acyl-sn-glycerol-3-phosphate acyltransferase (SLC1, P33333); Lipase 4 (TGL4, P36165); Lysophosphatidic acid:oleoyl-CoA acyltransferase 1 (LOA1, Q06508); Lipase 5 (TGL5, Q12043); CDP-diacylglycerol--glycerol-3-phosphate 3-phosphatidyltransferase (PGS1, P25578); Phosphatidate cytidylyltransferase, mitochondrial (TAM41, P53230); Phosphatidylglycerophosphatase GEP4, mitochondrial (GEP4, P38812); Protein UPS1, mitochondrial (UPS1, Q05776); Mitochondrial distribution and morphology protein 34 (MDM34, P53083); Phosphatidate cytidylyltransferase (CDS1, P38221); Mitochondrial distribution and morphology protein 35 (MDM35, O60200); Maintenance of mitochondrial morphology protein 1 (MMM1, P41800); Mitochondrial distribution and morphology protein 10 (MDM10, P18409); Mitochondrial distribution and morphology protein 12 (MDM12, Q92328); Cardiolipin synthase (CMP-forming) (CRD1, Q07560); lipase Cldp1 (CENPK1137D_3078, N1P9W4); transacylase Taz1p (CENPK1137D_1833, N1NWI7)

Metabolites
(2E)-Hexadecenoyl-CoA; 1-MLCL(0:0/14:1(9Z)/15:0/15:0); 1-palmitoylglycerol 3-phosphate; 2-MLCL(14:1(9Z)/15:0/15:0/0:0); CDP-DG(14:1(9Z)/15:0); CDP-DG(15:0/28:1(11Z)); CL(14:1(9Z)/15:0/15:0/28:1(11Z)); Coenzyme A; Cytidine monophosphate; Cytidine triphosphate; Glycerol 3-phosphate; Glycerone phosphate; Hydrogen Ion; NADP; NADPH; PA(14:1(9Z)/15:0); PG(16:0/16:0); PGP(16:0/16:0); Palmityl-CoA; Phosphate; Pyrophosphate; Water

Reactions and transport
1. Hydrogen Ion + Glycerone phosphate + NADPH => NADP + Glycerol 3-phosphate
2. (2E)-Hexadecenoyl-CoA + Glycerol 3-phosphate => Coenzyme A + 1-palmitoylglycerol 3-phosphate; catalysed by Glycerol-3-phosphate O-acyltransferase (GPT2, SCT1)
3. Palmityl-CoA + 1-palmitoylglycerol 3-phosphate => Coenzyme A + PA(14:1(9Z)/15:0); catalysed by oleoyl-CoA: lysophosphatidate acyltransferase (LOA1, ALE1, TGL4, SLC1, TGL5)
4. Transport: PA(14:1(9Z)/15:0) [Endoplasmic Reticulum] => PA(14:1(9Z)/15:0) [Mitochondrial Outer Membrane]; transporter: ERMES COMPLEX (MMM1, MDM12, MDM10, MDM34)
5. Transport: PA(14:1(9Z)/15:0) [Mitochondrial Outer Membrane] => PA(14:1(9Z)/15:0) [Inner Membrane]; transporter: Ups1/Mdm35p heterodimer (UPS1, MDM35)
6. Cytidine triphosphate + Hydrogen Ion + PA(14:1(9Z)/15:0) => CDP-DG(14:1(9Z)/15:0) + Pyrophosphate; catalysed by Phosphatidate cytidylyltransferase (CDS1, TAM41); EC 2.7.7.41
7. CDP-DG(14:1(9Z)/15:0) + Glycerol 3-phosphate => Cytidine monophosphate + PGP(16:0/16:0) + Hydrogen Ion; catalysed by CDP-diacylglycerol--glycerol-3-phosphate 3-phosphatidyltransferase (PGS1); EC 2.7.8.5
8. Water + PGP(16:0/16:0) => PG(16:0/16:0) + Phosphate; catalysed by Phosphatidylglycerophosphatase GEP4, mitochondrial (GEP4); EC 3.1.3.27
9. PG(16:0/16:0) + CDP-DG(15:0/28:1(11Z)) => Cytidine monophosphate + Hydrogen Ion + CL(14:1(9Z)/15:0/15:0/28:1(11Z)); catalysed by Cardiolipin synthase (CMP-forming) (CRD1); EC 2.7.8.41
10. CL(14:1(9Z)/15:0/15:0/28:1(11Z)) => CL(14:1(9Z)/15:0/15:0/28:1(11Z)) (the change is not specified)
11. CL(14:1(9Z)/15:0/15:0/28:1(11Z)) => 1-MLCL(0:0/14:1(9Z)/15:0/15:0); catalysed by lipase Cldp1 (CENPK1137D_3078)
12. 1-MLCL(0:0/14:1(9Z)/15:0/15:0) => 2-MLCL(14:1(9Z)/15:0/15:0/0:0)
13. 2-MLCL(14:1(9Z)/15:0/15:0/0:0) => 2-MLCL(14:1(9Z)/15:0/15:0/0:0) (the change is not specified)
14. 2-MLCL(14:1(9Z)/15:0/15:0/0:0) => CL(14:1(9Z)/15:0/15:0/28:1(11Z)); catalysed by transacylase Taz1p (CENPK1137D_1833)

References
PMID 8196651, PMID 7961476, PMID 15210723, PMID 7476212, PMID 8789261, PMID 9169874, PMID 11544256, PMID 8196765, PMID 24374639, PMID 7608137, PMID 1332308, PMID 8972579, PMID 8203164